One subsystem of Path2Models BMID000000141546, a genome-scale metabolic model of Methanocaldococcus fervens (strain DSM 4213 / JCM 157852 / AG86): 1 reaction and 1 gene.
The model assigns no subsystems; reactions are grouped by the KEGG pathway of their KEGG reaction, so a group may be only a fragment of its pathway. Arrows are two-way because the pipeline did not curate directions.

- H(+) + malonyl-CoA(5-) + ADP + phosphate ⇌ acetyl-CoA(4-) + ATP + bicarbonate in the intracellular. Acetyl-CoA:carbon-dioxide ligase (ADP-forming) (EC 6.4.1.2), encoded by MEFER_RS02900.

Subsystem: Tetracycline biosynthesis